Ascorbate and aldarate metabolism in Acinetobacter baumannii (strain SDF)
Subsystem of Path2Models BMID000000140661, a genome-scale metabolic model of Acinetobacter baumannii (strain SDF). It holds 10 reactions and 10 genes.
The model assigns no subsystems; reactions are grouped by the KEGG pathway of their KEGG reaction, so a group may be only a fragment of its pathway. Arrows are two-way because the pipeline did not curate directions.

reaction | equation | compartment | EC | gene rule | PMID
D-Glucarate hydro-lyase | H2O + 5-dehydro-4-deoxy-D-glucarate(2-) <=> D-glucarate | intracellular | 4.2.1.40 | ABSDF1407 or MetaCyc_GCL9_3152_MONOMER | -
D-glucarate hydro-lyase | H2O + 2-dehydro-3-deoxy-D-glucarate(2-) <=> D-glucarate | intracellular | 4.2.1.40 | ABSDF1407 | -
D-Glucuronolactone:NAD+ oxidoreductase | 3 H(+) + NADH(2-) + D-glucarate <=> D-glucurono-6,3-lactone + 2 H2O + NAD(+) | intracellular | 1.2.1.3 | ABSDF1638 | -
UDP-glucose:NAD+ 6-oxidoreductase | H2O + UDP-D-glucose(2-) + 2 NAD(+) <=> 3 H(+) + 2 NADH(2-) + UDP-alpha-D-glucuronate(3-) | intracellular | 1.1.1.22 | ABSDF0080 or MetaCyc_GCL9_903_MONOMER | -
galactarate hydro-lyase (5-dehydro-4-deoxy-D-glucarate-forming) | H2O + 5-dehydro-4-deoxy-D-glucarate(2-) <=> D-galactarate | intracellular | 4.2.1.42 | ABSDF1404 or MetaCyc_GCL9_3099_MONOMER | -
5-Dehydro-4-deoxy-D-glucarate hydro-lyase (decarboxylating) | H(+) + 5-dehydro-4-deoxy-D-glucarate(2-) <=> CO(2) + H2O + 2,5-dioxopentanoate | intracellular | 4.2.1.41 | ABSDF1408 or MetaCyc_GCL9_3233_MONOMER | -
2,5-dioxopentanoate:NADP+ 5-oxidoreductase | H2O + NADP(+) + 2,5-dioxopentanoate <=> 2 H(+) + 2-oxoglutarate + NADPH | intracellular | 1.2.1.-, 1.2.1.26, 1.2.1.3 | ABSDF1638 or MetaCyc_GCL9_1589_MONOMER | -
2-Dehydro-3-deoxy-L-arabinonate hydro-lyase | H2O + 2,5-dioxopentanoate <=> 2-dehydro-3-deoxy-L-arabinonate | intracellular | 4.2.1.43 | - | -
L-Arabinonate hydro-lyase | L-arabinonate <=> 2-dehydro-3-deoxy-L-arabinonate + H2O | intracellular | 4.2.1.25 | - | -
L-Arabinono-1,4-lactone lactonohydrolase | H(+) + L-arabinonate <=> L-arabinono-1,4-lactone + H2O | intracellular | 3.1.1.15 | - | -